genome-scale metabolic model for Pseudomonas aeruginosa PAO1 (medeirosfilho1/Integration-paeruginosa): Tryptophan biosynthesis
Organism: Pseudomonas aeruginosa PAO1
8 reactions and 9 genes.

1. Chorismate pyruvate-lyase (amino-accepting), EC 4.1.3.27
   NH3 + Chorismate → H2O + Pyruvate + H+ + Anthranilate  (cytosol)
   Genes: (trpE [PA0609] and trpG [PA0649]) or (phnA [PA1001] and phnB [PA1002])
   Note: PROTEIN_ASSOCIATION: (TrpE and TrpG) or (PhnA and PhnB)
PROTEIN_CLASS: 4.1.3.27
SOURCE: Opt208964
DGR: -39.44
DGR_ERROR: 1.78
KEGG: R00985
METACYC: null
BIGG: ANS2
IMO1056: null
KEGG_PATHWAY: Phenylalanine, tyrosine and tryptophan biosynthesis
METACYC_PATHWAY: null
MODELSEED_PATHWAY: Scenario:Tryptophan synthesis/Chorismate to Tryptophan
REFERENCES: null

2. N-(5-Phospho-D-ribosyl)anthranilate:pyrophosphate, EC 2.4.2.18
   PPi + N-5-phosphoribosyl-anthranilate ⇌ Anthranilate + PRPP  (cytosol)
   Genes: (trpD [PA0650]) or (phnB [PA1002])
   Note: PROTEIN_ASSOCIATION: TrpD or PhnB
PROTEIN_CLASS: 2.4.2.18
SOURCE: iMO1056|Opt208964
DGR: 20
DGR_ERROR: 0.82
KEGG: R01073
METACYC: PRTRANS-RXN.c
BIGG: ANPRT|TRP4
IMO1056: ANPRT
KEGG_PATHWAY: Phenylalanine, tyrosine and tryptophan biosynthesis
METACYC_PATHWAY: ALL-CHORISMATE-PWY|Amino-Acid-Biosynthesis|Biosynthesis|COMPLETE-ARO-PWY|IND-AMINO-ACID-SYN|PWY-6629|TRPSYN-PWY|TRYPTOPHAN-BIOSYNTHESIS
MODELSEED_PATHWAY: Scenario:Tryptophan synthesis/Chorismate to Tryptophan
REFERENCES: null

3. Chorismate pyruvate-lyase (amino-accepting), EC 4.1.3.27
   L-Glutamine + Chorismate → Pyruvate + L-Glutamate + H+ + Anthranilate  (cytosol)
   Genes: (trpE [PA0609] and trpG [PA0649]) or (phnA [PA1001] and phnB [PA1002])
   Note: PROTEIN_ASSOCIATION: (TrpE and TrpG) or (PhnA and PhnB)
PROTEIN_CLASS: 4.1.3.27
SOURCE: iMO1056|Opt208964
DGR: -44.16
DGR_ERROR: 1.63
KEGG: R00986
METACYC: ANTHRANSYN-RXN.c
BIGG: ANS|ANS1|TRP2_1|TRP3_1
IMO1056: ANS1
KEGG_PATHWAY: Phenylalanine, tyrosine and tryptophan biosynthesis
METACYC_PATHWAY: ALKALOIDS-SYN|ALL-CHORISMATE-PWY|Amino-Acid-Biosynthesis|Biosynthesis|COMPLETE-ARO-PWY|IND-AMINO-ACID-SYN|N-CONTAINING-SECONDARY-CMPD-SYN|PWY-5958|PWY-6629|PWY-6660|PWY-6661|PWY-6662|SECONDARY-METABOLITE-BIOSYNTHESIS|TRPSYN-PWY|TRYPTOPHAN-BIOSYNTHESIS
MODELSEED_PATHWAY: Scenario:Tryptophan synthesis/

4. (1S,2R)-1-C-(indol-3-yl)glycerol 3-phosphate, EC 4.1.2.8, 4.2.1.20
   Glyceraldehyde3-phosphate + indol ⇌ Indoleglycerol phosphate  (cytosol)
   Genes: trpA [PA0035] and trpB [PA0036]
   Note: PROTEIN_ASSOCIATION: TrpA and TrpB
PROTEIN_CLASS: 4.2.1.20
SOURCE: Opt208964
DGR: 2.78
DGR_ERROR: 0.53
KEGG: R02340
METACYC: RXN0-2381.c
BIGG: TRPS3r
IMO1056: null
KEGG_PATHWAY: Phenylalanine, tyrosine and tryptophan biosynthesis|Benzoxazinoid biosynthesis
METACYC_PATHWAY: ALL-CHORISMATE-PWY|Amino-Acid-Biosynthesis|Auxin-Biosynthesis|Biosynthesis|COMPLETE-ARO-PWY|HORMONE-SYN|IND-AMINO-ACID-SYN|PWY-4161|PWY-581|PWY-6629|PWY-6949|Plant-Hormone-Biosynthesis|SECONDARY-METABOLITE-BIOSYNTHESIS|TRPSYN-PWY|TRYPTOPHAN-BIOSYNTHESIS
MODELSEED_PATHWAY: Scenario:Tryptophan synthesis/Chorismate to Tryptopha

5. L-Serine hydro-lyase (adding indoleglycerol-phosphate), EC 4.2.1.20
   H2O + L-Tryptophan + Glyceraldehyde3-phosphate ⇌ L-Serine + Indoleglycerol phosphate  (cytosol)
   Genes: trpA [PA0035] and trpB [PA0036]
   Note: PROTEIN_ASSOCIATION: TrpA and TrpB
PROTEIN_CLASS: 4.2.1.20
SOURCE: Opt208964
DGR: -9.17
DGR_ERROR: 0.6
KEGG: R02722
METACYC: TRYPSYN-RXN.c
BIGG: TRPS1r
IMO1056: TRPS1
KEGG_PATHWAY: Glycine, serine and threonine metabolism|Phenylalanine, tyrosine and tryptophan biosynthesis
METACYC_PATHWAY: null
MODELSEED_PATHWAY: Scenario:Tryptophan synthesis/Chorismate to Tryptophan
REFERENCES: null

6. L-Serine hydro-lyase (adding indoleglycerol-phosphate), EC 4.2.1.122, 4.2.1.20
   L-Serine + indol → H2O + L-Tryptophan  (cytosol)
   Genes: trpA [PA0035] and trpB [PA0036]
   Note: PROTEIN_ASSOCIATION: TrpA and TrpB
PROTEIN_CLASS: 4.2.1.20
SOURCE: Opt208964
DGR: -11.95
DGR_ERROR: 0.69
KEGG: R00674
METACYC: RXN0-2382.c
BIGG: TRPS2
IMO1056: null
KEGG_PATHWAY: Phenylalanine, tyrosine and tryptophan biosynthesis
METACYC_PATHWAY: ALL-CHORISMATE-PWY|Amino-Acid-Biosynthesis|Biosynthesis|COMPLETE-ARO-PWY|IND-AMINO-ACID-SYN|PWY-6629|TRPSYN-PWY|TRYPTOPHAN-BIOSYNTHESIS
MODELSEED_PATHWAY: Scenario:Tryptophan synthesis/Chorismate to Tryptophan
REFERENCES: null

7. 1-(2-Carboxyphenylamino)-1-deoxy-D-ribulose-5-phosphate, EC 4.1.1.48
   H+ + 1-(2-carboxyphenylamino)-1-deoxyribulose 5-phosphate → H2O + CO2 + Indoleglycerol phosphate  (cytosol)
   Genes: trpC [PA0651]
   Note: PROTEIN_ASSOCIATION: TrpC
PROTEIN_CLASS: 4.1.1.48
SOURCE: iMO1056|Opt208964
DGR: -14.46
DGR_ERROR: 1.83
KEGG: R03508
METACYC: IGPSYN-RXN.c
BIGG: null
IMO1056: IGPS
KEGG_PATHWAY: Phenylalanine, tyrosine and tryptophan biosynthesis
METACYC_PATHWAY: ALL-CHORISMATE-PWY|Amino-Acid-Biosynthesis|Biosynthesis|COMPLETE-ARO-PWY|IND-AMINO-ACID-SYN|PWY-6629|TRPSYN-PWY|TRYPTOPHAN-BIOSYNTHESIS
MODELSEED_PATHWAY: Scenario:Tryptophan synthesis/Chorismate to Tryptophan
REFERENCES: null

8. N-(5-Phospho-beta-D-ribosyl)anthranilate ketol-isomerase, EC 5.3.1.24
   1-(2-carboxyphenylamino)-1-deoxyribulose 5-phosphate ⇌ N-5-phosphoribosyl-anthranilate  (cytosol)
   Genes: trpF [PA3113]
   Note: PROTEIN_ASSOCIATION: TrpF
PROTEIN_CLASS: 5.3.1.24
SOURCE: iMO1056|Opt208964
DGR: 0.62
DGR_ERROR: 1.3
KEGG: R03509
METACYC: PRAISOM-RXN.c
BIGG: PRAI|PRAIi|TRP1
IMO1056: PRAI
KEGG_PATHWAY: Phenylalanine, tyrosine and tryptophan biosynthesis
METACYC_PATHWAY: ALL-CHORISMATE-PWY|Amino-Acid-Biosynthesis|Biosynthesis|COMPLETE-ARO-PWY|IND-AMINO-ACID-SYN|PWY-6629|TRPSYN-PWY|TRYPTOPHAN-BIOSYNTHESIS
MODELSEED_PATHWAY: Scenario:Tryptophan synthesis/Chorismate to Tryptophan
REFERENCES: null

Genes: trpA, trpB, trpE, trpG, phnA, phnB, trpD, trpC, trpF